Vitamin B6 metabolism in an organism or community that the file does not name
Subsystem of SRR9206100.asm1 (Gibbons-Lab/2021_microbiome_course_data), a genome-scale metabolic model of an organism or community that the file does not name. It holds 3 reactions and 1 gene.
The model file names no subsystems; reactions are grouped by the subsystem or pathway that their identifiers have in BiGG, VMH, KEGG or MetaCyc, so a group may be only a fragment of its pathway.

1. P52O
   2-Oxoglutarate + Pyridoxamine 5'-phosphate -> D-Glutamate + Pyridoxal 5'-phosphate  (cytosol)

2. Pyridoxine oxidase, EC 1.1.3.12, 1.4.3.5
   O2 + Pyridoxine -> Hydrogen peroxide + Pyridoxal  (cytosol)

3. Pyridoxine:NADP+ 4-oxidoreductase, EC 1.1.1.65
   H+ + NADPH + Pyridoxal -> NADP+ + Pyridoxine  (cytosol)
   Genes: k141_56_2